Non-carrier-mediated transport across the cytoplasmastic membrane in an organism or community that the file does not name
Subsystem of Result_A_niger_iMA871 (ankueken/SCC), a genome-scale metabolic model of an organism or community that the file does not name. It holds 19 reactions.

1. 1028
   Oxygen (O2e) → Oxygen (O2)

2. 1029
   Hydrogen peroxide (H2O2e) → Hydrogen peroxide (H2O2)

3. 1029_rev
   Hydrogen peroxide (H2O2) → Hydrogen peroxide (H2O2e)

4. 1026
   CO2 (CO2e) → CO2 (CO2)

5. 1026_rev
   CO2 (CO2) → CO2 (CO2e)

6. 1027
   H2O (H2Oe) → H2O (H2O)

7. 1027_rev
   H2O (H2O) → H2O (H2Oe)

8. 1030
   Ethanol (ETHe) → Ethanol (ETH)

9. 1030_rev
   Ethanol (ETH) → Ethanol (ETHe)

10. 1031
   Methanol (METHOLe) → Methanol (METHOL)

11. 1031_rev
   Methanol (METHOL) → Methanol (METHOLe)

12. 1032
   Acetate (ACe) → Acetate (AC)

13. 1032_rev
   Acetate (AC) → Acetate (ACe)

14. 1033
   Formate (FORe) → Formate (FOR)

15. 1033_rev
   Formate (FOR) → Formate (FORe)

16. 1034
   D-Lactate (LACe) → D-Lactate (LAC)

17. 1034_rev
   D-Lactate (LAC) → D-Lactate (LACe)

18. 1035
   L-Lactate (LLACe) → L-Lactate (LLAC)

19. 1035_rev
   L-Lactate (LLAC) → L-Lactate (LLACe)